Phycisphaera-mikurensis (paromita98/RECONSTRUCTION-OF-GENOME-SCALE-METABOLIC-MODEL): LNT-DEGRADATION
Organism: Phycisphaera mikurensis
13 reactions and 6 genes.

reaction | equation | compartment | EC | gene rule | PMID
ATP phosphohydrolase (disaccharide-importing) | H2O [cytosol] + ATP [cytosol] + LACT [extracellular space] => H+ [cytosol] + ADP [cytosol] + Phosphate [cytosol] + LACT [cytosol] | several | 3.6.3.18 | NC_017080_1_2719260_2718280 or NC_017080_1_950462_949386 | -
Lactose galactohydrolase | H2O + LACT => D-Glucose + Galactose | cytosol | 3.2.1.23 | NC_017080_1_2501074_2498006 | -
Lactose galactohydrolase | H2O + LACT => Galactose + ALPHA-D-GLUCOSE | cytosol | 3.2.1.23 | NC_017080_1_2501074_2498006 | -
Lactose galactohydrolase | H2O + LACT => beta D-Galactose + ALPHA-D-GLUCOSE | cytosol | 3.2.1.108 | NC_017080_1_2501083_2499206 | -
Lactase | H2O + LACT => beta-D-Glucose + beta D-Galactose | cytosol | 3.2.1.108 | NC_017080_1_2501083_2499206 | -
ATP phosphohydrolase (disaccharide-importing) | H2O [cytosol] + ATP [cytosol] + Amylotriose [extracellular space] => H+ [cytosol] + ADP [cytosol] + Phosphate [cytosol] + Amylotriose [cytosol] | several | 3.6.3.18, 7.5.2.2 | NC_017080_1_2719260_2718280 or NC_017080_1_950462_949383 | -
ATP phosphohydrolase (disaccharide-importing) | H2O [cytosol] + ATP [cytosol] + Maltoheptaose [extracellular space] => H+ [cytosol] + ADP [cytosol] + Phosphate [cytosol] + Maltoheptaose [cytosol] | several | 3.6.3.18, 7.5.2.2 | NC_017080_1_2719260_2718280 or NC_017080_1_950462_949383 | -
ATP phosphohydrolase (disaccharide-importing) | H2O [cytosol] + ATP [cytosol] + TRHL [extracellular space] => H+ [cytosol] + ADP [cytosol] + Phosphate [cytosol] + TRHL [cytosol] | several | 3.6.3.18 | NC_017080_1_2719260_2718280 or NC_017080_1_950465_949386 | -
ATP phosphohydrolase (disaccharide-importing) | H2O [cytosol] + ATP [cytosol] + Stachyose [extracellular space] => H+ [cytosol] + ADP [cytosol] + Phosphate [cytosol] + Stachyose [cytosol] | several | 3.6.3.18 | NC_017080_1_2719260_2718280 or NC_017080_1_950462_949386 | -
ATP phosphohydrolase (lbeta-lactose importing) | H2O [cytosol] + ATP [cytosol] + beta-Lactose [extracellular space] => H+ [cytosol] + ADP [cytosol] + Phosphate [cytosol] + beta-Lactose [cytosol] | several | 3.6.3.18, 7.5.2.2 | NC_017080_1_2719260_2718280 or NC_017080_1_950462_949383 | -
Lactose galactohydrolase | H2O + beta-Lactose => beta-D-Glucose + beta D-Galactose | cytosol | 3.2.1.108 | NC_017080_1_2501083_2499206 | -
Lactose galactohydrolase | H2O + beta-Lactose => D-Glucose + Galactose | cytosol | 3.2.1.108 | NC_017080_1_2501083_2499206 | -
Lacto-N-biose ABC transporter | H2O [cytosol] + ATP [cytosol] + Lacto-N-biose [extracellular space] => H+ [cytosol] + ADP [cytosol] + Phosphate [cytosol] + Lacto-N-biose [cytosol] | several | 3.6.3.18, 7.5.2.2 | NC_017080_1_2719260_2718280 or NC_017080_1_950462_949383 | -